Pathway: Folate transport and metabolism - Brachyspira pilosicoli B2904
KEGG pathway bpj04981
Organism: Brachyspira pilosicoli B2904 (Prokaryotes > Bacteria > Spirochaetota > Brachyspira)
Genes are placed on KEGG's reference pathway by orthology. The organism may not use every step.
Class: Organismal Systems > Digestive system

Genes:
B2904_orf701: 5-formyltetrahydrofolate-cyclo ligase [K01934; EC 6.3.3.2]
folA (B2904_orf1126): dihydrofolate reductase [K00287; EC 1.5.1.3]
glyA (B2904_orf2450): glycine hydroxymethyltransferase [K00600; EC 2.1.2.1]
B2904_orf1122: thymidylate synthase [K00560; EC 2.1.1.45]
metH (B2904_orf1014): 5-methyltetrahydrofolate--homocysteine methyltransferase [K00548; EC 2.1.1.13]
metH (B2904_orf1015): 5-methyltetrahydrofolate--homocysteine methyltransferase [K00548; EC 2.1.1.13]
